Oxidative phosphorylation in Saccharomyces cerevisiae S288C
Subsystem of tarmod3 (hongzhonglu/AlphaGEM), a genome-scale metabolic model of Saccharomyces cerevisiae S288C. It holds 6 reactions and 20 genes.

1. inorganic diphosphatase (r_0568), EC 3.6.1.1
   diphosphate + H2O → H+ + 2 phosphate  (cytosol)
   Genes: P19117
   Evidence: PMID 8224193
   KEGG R00004; MetaNetX MNXR100808

2. NADH dehydrogenase, cytosolic/mitochondrial (r_0770), EC 1.6.5.9
   H+ [cytosol] + NADH [cytosol] + ubiquinone-6 [mitochondrion] → NAD [cytosol] + ubiquinol-6 [mitochondrion]
   Genes: O43090 or O14121
   Evidence: PMID 9733747
   MetaNetX MNXR101868

3. NADH:ubiquinone oxidoreductase (r_0773), EC 1.6.5.9
   H+ + NADH + ubiquinone-6 → NAD + ubiquinol-6  (mitochondrion)
   Genes: O94284
   MetaNetX MNXR101869

4. V-ATPase, Golgi (r_1085), EC 3.1.-.-, 3.6.3.14
   ATP [cytosol] + H+ [cytosol] + H2O [cytosol] → ADP [cytosol] + 2 H+ [Golgi apparatus] + phosphate [cytosol]
   Genes: (Q8NIQ1 and P31411 and P31406 and O13687 and O14046 and P50515 and Q9HDW6 and O13753 and O59823 and Q9URZ8 and O13742 and O43046 and O14265 and O74174 and Q9Y7R6 and Q69Z14) or (P31411 and P31406 and O13687 and O14046 and P50515 and Q9HDW6 and O13753 and O59823 and Q9URZ8 and O13742 and O43046 and O14265 and O74174 and Q9Y7R6 and Q69Z14)
   Evidence: PMID 11278748, 11836511
   MetaNetX MNXR96133

5. V-ATPase, vacuole (r_1086), EC 3.1.-.-, 3.6.3.14
   ATP [cytosol] + H+ [cytosol] + H2O [cytosol] → ADP [cytosol] + 2 H+ [vacuole] + phosphate [cytosol]
   Genes: (P31411 and P31406 and P50515 and O59823 and O43046 and O14046 and O74174 and Q9HDW6 and O13753 and O13742 and O13687 and Q9URZ8 and O14265 and Q8NIQ1 and Q9Y7R6 and Q69Z14) or (P31411 and P31406 and P50515 and O59823 and O43046 and O14046 and O74174 and Q9HDW6 and O13753 and O13742 and O13687 and Q9URZ8 and O14265 and Q9Y7R6 and Q69Z14)
   Evidence: PMID 11278748, 11836511
   MetaNetX MNXR96133

6. thiosulfate:ferricytochrome-c oxidoreductase (r_4382), EC 1.8.2.2
   2 ferricytochrome c [mitochondrion] + 2 thiosulfate [cytosol] ⇌ 2 ferrocytochrome c [mitochondrion] + tetrathionate [cytosol]
   KEGG R00029; MetaNetX MNXR138952
   Note: added after the Biolog update (PR #149); R00029;tetrathionate_S Source | MetaNetX ID curated (PR #220) | KEGG ID curated (PR #220) | model.S(2597,3743) curated (PR #222) | model.S(2598,3743) curated (PR #222)